Drug metabolism - cytochrome P450 in Lacticaseibacillus paracasei subsp. paracasei 8700:2
Subsystem of Lactobacillus paracasei subsp. paracasei 8700:2 (Tjmoutinho/Lactobacillus), a genome-scale metabolic model of Lacticaseibacillus paracasei subsp. paracasei 8700:2. It holds 3 reactions and 2 genes.
The model file names no subsystems; reactions are grouped by the subsystem or pathway that their identifiers have in BiGG, VMH, KEGG or MetaCyc, so a group may be only a fragment of its pathway.

1. 4-hydroxy-5-phenyltetrahydro-1,3-oxazin-2-one:NAD+ oxidoreductase (rxn11838_c), EC 1.1.1.1
   NAD + 4-Hydroxy-5-phenyltetrahydro-1,3-oxazin-2-one ⇌ NADH + H+ + 5-Phenyl-1,3-oxazinane-2,4-dione  (cytosol)
   Genes: 537973_._8_._peg_._2223 or 537973_._8_._peg_._2705

2. alcophosphamide:NAD+ oxidoreductase (rxn11809_c), EC 1.1.1.1
   NADH + H+ + Aldophosphamide ⇌ NAD + Alcophosphamide  (cytosol)
   Genes: 537973_._8_._peg_._2223 or 537973_._8_._peg_._2705

3. 2-phenyl-1,3-propanediol monocarbamate:NAD+ oxidoreductase (rxn11834_c), EC 1.1.1.1
   NAD + 2-Phenyl-1,3-propanediol monocarbamate ⇌ NADH + H+ + 3-Carbamoyl-2-phenylpropionaldehyde  (cytosol)
   Genes: 537973_._8_._peg_._2223 or 537973_._8_._peg_._2705

Genes: 537973_._8_._peg_._2223, 537973_._8_._peg_._2705